One subsystem of Path2Models BMID000000140584, a genome-scale metabolic model of Clostridium botulinum BKT015925: 6 reactions and 5 genes.
The model assigns no subsystems; reactions are grouped by the KEGG pathway of their KEGG reaction, so a group may be only a fragment of its pathway. Arrows are two-way because the pipeline did not curate directions.

- 2-oxoglutarate + L-tyrosine zwitterion ⇌ 3-(4-hydroxyphenyl)pyruvate + L-glutamate in the intracellular. L-tyrosine:2-oxoglutarate aminotransferase (EC 2.6.1.1, 2.6.1.5, 2.6.1.57, 2.6.1.9), encoded by CbC4_1429 or CbC4_2040. KEGG R00734.
- H(+) + H2O + dioxygen + L-tyrosine zwitterion ⇌ H(+) + NH4(+) + 3-(4-hydroxyphenyl)pyruvate + hydrogen peroxide in the intracellular. L-Tyrosine:oxygen oxidoreductase (deaminating) (EC 1.4.3.2), encoded by CbC4_1429 or CbC4_2040. KEGG R00729.
- pyruvate + L-tyrosine zwitterion ⇌ 3-(4-hydroxyphenyl)pyruvate + L-alanine zwitterion in the intracellular. L-tyrosine:pyruvate aminotransferase (EC 2.6.1.58), encoded by CbC4_1429 or CbC4_2040. KEGG R09254.
- H(+) + S-adenosyl-L-homocysteine + Hordenine ⇌ S-adenosyl-L-methionine + N-methyltyraminium in the intracellular. R03943 (EC 2.1.1.-), encoded by CbC4_1752. KEGG R03943.
- 3,4-dihydroxyphenylethyleneglycol + NAD(+) ⇌ H(+) + NADH(2-) + 3,4-dihydroxymandelaldehyde in the intracellular. 3,4-dihydroxyphenylethyleneglycol:NAD+ oxidoreductase (EC 1.1.1.1), encoded by MetaCyc_GHKW_734_MONOMER or MetaCyc_GHKW_1772_MONOMER. KEGG R04880.
- H(+) + NADH(2-) + (4-hydroxyphenyl)acetaldehyde ⇌ 2-(4-hydroxyphenyl)ethanol + NAD(+) in the intracellular. 4-Hydroxyphenylethanol:NAD+ oxidoreductase (EC 1.1.1.1, 1.1.1.90), encoded by MetaCyc_GHKW_734_MONOMER or MetaCyc_GHKW_1772_MONOMER. KEGG R04304.

Genes: CbC4_1429, CbC4_2040, CbC4_1752, MetaCyc_GHKW_734_MONOMER, MetaCyc_GHKW_1772_MONOMER

Subsystem: Tyrosine metabolism